Nicotinate and nicotinamide metabolism in Nitrosomonas eutropha (strain C91)
Subsystem of Path2Models BMID000000140974, a genome-scale metabolic model of Nitrosomonas eutropha (strain C91). It holds 20 reactions and 18 genes.
The model assigns no subsystems; reactions are grouped by the KEGG pathway of their KEGG reaction, so a group may be only a fragment of its pathway. Arrows are two-way because the pipeline did not curate directions.

reaction | equation | compartment | EC | gene rule | PMID
MNXR55085_i: L-aspartate:oxygen oxidoreductase | H(+) + hydrogen peroxide + Iminoaspartate <-> dioxygen + L-aspartate(1-) | intracellular | 1.4.3.16 | Neut_2004 or MetaCyc_GHT6_2042_MONOMER | -
MNXR60407_i: L-aspartate:NADP+ oxidoreductase (deaminating) | H(+) + H(+) + Iminoaspartate + NADPH <-> L-aspartate(1-) + NADP(+) | intracellular | 1.4.1.21 | Neut_2004 | -
MNXR55081_i: L-aspartate:NAD+ oxidoreductase (deaminating) | H(+) + H(+) + NADH(2-) + Iminoaspartate <-> L-aspartate(1-) + NAD(+) | intracellular | 1.4.1.21 | Neut_2004 | -
MNXR33034_i: Deamido-NAD+:L-glutamine amido-ligase (AMP-forming) | H2O + ATP + deamido-NAD(2-) + L-glutamine zwitterion <-> H(+) + diphosphate(3-) + AMP + NAD(+) + L-glutamate | intracellular | 6.3.1.5, 6.3.5.1 | Neut_2008 or MetaCyc_GHT6_2046_MONOMER | -
MNXR3827_i: ATP:nicotinamide-nucleotide adenylyltransferase | H(+) + ATP + beta-nicotinamide D-ribonucleotide <-> diphosphate(3-) + NAD(+) | intracellular | 2.7.7.1, 2.7.7.18 | Neut_1610 | -
MNXR3759_i: ATP:NAD+ 2'-phosphotransferase | H(+) + NADP(+) + ADP <-> ATP + NAD(+) | intracellular | 2.7.1.23 | Neut_0768 or Neut_1191 or Neut_1192 or Neut_1193 or MetaCyc_GHT6_785_MONOMER | -
MNXR3771_i: NADPH:NAD+ oxidoreductase | NADPH + NAD(+) <-> NADH(2-) + NADP(+) | intracellular | 1.6.1.1, 1.6.1.2 | Neut_1191 or Neut_1192 or Neut_1193 or Neut_0768 or MetaCyc_GHT6_1215_MONOMER or MetaCyc_GHT6_1214_MONOMER | -
MNXR3767_i: NADP+ 2'-phosphohydrolase | H2O + NADP(+) <-> NAD(+) + phosphate | intracellular | 3.1.3.- | - | -
MNXR3769_i: deamido-NAD+:ammonia ligase (AMP-forming) | H(+) + diphosphate(3-) + AMP + NAD(+) <-> NH4(+) + ATP + deamido-NAD(2-) | intracellular | 6.3.1.5, 6.3.5.1 | Neut_2008 or MetaCyc_GHT6_2046_MONOMER | -
MNXR3836_i: ATP:nicotinamide-nucleotide adenylyltransferase | H(+) + nicotinate beta-D-ribonucleotide + ATP <-> diphosphate(3-) + deamido-NAD(2-) | intracellular | 2.7.7.1, 2.7.7.18 | Neut_1610 or MetaCyc_GHT6_1641_MONOMER | -
MNXR55749_i: Nicotinate D-ribonucleotide:diphosphate phosphoribosyltransferase | H(+) + nicotinate + 5-phosphoribosyl diphosphate <-> diphosphate(3-) + nicotinate beta-D-ribonucleotide | intracellular | 2.4.2.11 | - | -
MNXR3870_i: Nicotinate D-ribonucleotide phosphohydrolase | nicotinate beta-D-ribonucleotide + H2O <-> beta-D-ribosylnicotinate + phosphate | intracellular | 3.1.3.5 | Neut_2324 | -
MNXR3828_i: Nicotinamide-D-ribonucleotide amidohydrolase | H2O + beta-nicotinamide D-ribonucleotide <-> NH4(+) + nicotinate beta-D-ribonucleotide | intracellular | 3.5.1.42 | MetaCyc_GHT6_2565_MONOMER | -
MNXR3835_i: Nicotinamide amidohydrolase | H2O + nicotinamide <-> NH4(+) + nicotinate | intracellular | 3.5.1.19 | MetaCyc_GHT6_1624_MONOMER | -
MNXR55770_i: Nicotinate-nucleotide:pyrophosphate phosphoribosyltransferase (carboxylating) | 2 H(+) + 5-phosphoribosyl diphosphate + quinolinate(2-) <-> diphosphate(3-) + CO(2) + nicotinate beta-D-ribonucleotide | intracellular | 2.4.2.19 | - | -
MNXR3760_i: NAD nucleosidase, mitochondrial | H2O + NAD(+) <-> H(+) + nicotinamide + ADP-D-ribose | intracellular | 3.2.2.5, 3.2.2.6, 3.5.1.- | - | -
MNXR55768_i: Nicotinamide D-ribonucleotide phosphoribohydrolase | H2O + beta-nicotinamide D-ribonucleotide <-> H(+) + nicotinamide + D-ribose 5-phosphate | intracellular | 3.2.2.14 | - | -
MNXR3745_i: NAD+ phosphohydrolase | H2O + NAD(+) <-> 2 H(+) + AMP + beta-nicotinamide D-ribonucleotide | intracellular | 3.6.1.22, 3.6.1.9, 6.5.1.2 | - | -
MNXR15016_i: Nicotinamide ribonucleotide phosphohydrolase | H2O + beta-nicotinamide D-ribonucleotide <-> beta-nicotinamide D-riboside + phosphate | intracellular | 3.1.3.5 | Neut_2324 | -
MNXR55871_i: glycerone phosphate:iminosuccinate alkyltransferase (cyclizing) | Iminoaspartate + glycerone phosphate <-> 2 H2O + quinolinate(2-) + phosphate | intracellular | 2.5.1.72 | Neut_2299 or MetaCyc_GHT6_2341_MONOMER | -

Genes: Neut_2004, MetaCyc_GHT6_2042_MONOMER, Neut_2299, MetaCyc_GHT6_2341_MONOMER, Neut_2324, Neut_1610, MetaCyc_GHT6_1641_MONOMER, Neut_2008, MetaCyc_GHT6_2046_MONOMER, Neut_0768, Neut_1191, Neut_1192, Neut_1193, MetaCyc_GHT6_785_MONOMER, MetaCyc_GHT6_1215_MONOMER, MetaCyc_GHT6_1214_MONOMER, MetaCyc_GHT6_1624_MONOMER, MetaCyc_GHT6_2565_MONOMER